Bacterial secretion system - Bacillus anthracis SVA11
KEGG pathway bans03070
Organism: Bacillus anthracis SVA11 (Prokaryotes > Bacteria > Bacilli > Bacillus)
The steps and any description are KEGG's general ones. This genome's genes are matched to them by orthology.
Class: Environmental Information Processing > Membrane transport

Gram-negative bacteria secrete a wide range of proteins whose functions include biogenesis of organelles, such as pilli and flagella, nutrient acquisition, virulence, and efflux of drugs and other toxins. Six distinct secretion systems have been shown to mediate protein export through the inner and outer membranes of Gram-negative bacteria. These pathways are highly conserved throughout the Gram-negative bacterial species. In Gram-positive bacteria, secreted proteins are commonly translocated across the single membrane by the Sec pathway or the two-arginine (Tat) pathway.

## Genes
- BAPAT_4453: protein-export membrane protein SecD [K12257]
- BAPAT_0092: Preprotein translocase secE subunit [K03073]
- BAPAT_5117: Preprotein translocase, SecG subunit [K03075]
- BAPAT_0127: preprotein translocase subunit SecY [K03076]
- BAPAT_2626: Preprotein translocase, SecY subunit [K03076]
- BAPAT_4458: Protein translocase subunit yajC [K03210]
- BAPAT_5046: Membrane protein oxaA 2 precursor [K03217]
- BAPAT_5502: OxaA-like protein precursor [K03217]
- BAPAT_0848: Protein translocase subunit secA 2 [K03070; EC 7.4.2.8]
- BAPAT_5198: Protein translocase subunit secA 1 [K03070; EC 7.4.2.8]
- BAPAT_3819: Signal recognition particle-docking protein FtsY [K03110]
- BAPAT_3817: Signal recognition particle protein [K03106; EC 3.6.5.4]
- BAPAT_2144: Sec-independent protein translocase protein tatA/E [K03116]
- BAPAT_2145: Sec-independent protein translocase [K03118]
